One subsystem of AGORA2 Streptococcus agalactiae BSU450, a genome-scale metabolic model of Streptococcus agalactiae BSU450, version 2.01: 12 reactions and 4 genes.

reaction | equation | compartment | EC | gene rule | PMID
ATP phosphoribosyltransferase | ATP + 5-Phospho-alpha-D-ribose 1-diphosphate -> Diphosphate + 1-(5-Phosphoribosyl)-ATP | cytosol | 2.4.2.17 | - | -
phosphoribosyl-ATP pyrophosphatase | H2O + 1-(5-Phosphoribosyl)-ATP -> H+ + Diphosphate + 1-(5-Phosphoribosyl)-AMP | cytosol | 3.6.1.31 | - | -
phosphoribosyl-AMP cyclohydrolase | H2O + 1-(5-Phosphoribosyl)-AMP -> 1-(5-Phosphoribosyl)-5-[(5-phosphoribosylamino)methylideneamino]imidazole-4-carboxamide | cytosol | 3.5.4.19 | - | -
1-(5-phosphoribosyl)-5-[(5-phosphoribosylamino)methylideneamino)imidazole-4-carboxamide isomerase | 1-(5-Phosphoribosyl)-5-[(5-phosphoribosylamino)methylideneamino]imidazole-4-carboxamide <-> 5-[(5-phospho-1-deoxyribulos-1-ylamino)methylideneamino]-1-(5-phosphoribosyl)imidazole-4-carboxamide | cytosol | 5.3.1.16 | - | -
Imidazole-glycerol-3-phosphate synthase | L-glutamine + 5-[(5-phospho-1-deoxyribulos-1-ylamino)methylideneamino]-1-(5-phosphoribosyl)imidazole-4-carboxamide -> 5-Amino-1-(5-Phospho-D-ribosyl)imidazole-4-carboxamide + D-erythro-1-(Imidazol-4-yl)glycerol 3-phosphate + L-glutamate + H+ | cytosol | 2.4.2.- | - | -
imidazoleglycerol-phosphate dehydratase | D-erythro-1-(Imidazol-4-yl)glycerol 3-phosphate -> H2O + 3-(Imidazol-4-yl)-2-oxopropyl phosphate | cytosol | 4.2.1.19 | - | -
Histidinol-phosphate aminotransferase (EC 2.6.1.9) | 2-Oxoglutarate + L-Histidinol phosphate <-> L-glutamate + 3-(Imidazol-4-yl)-2-oxopropyl phosphate | cytosol | 2.6.1.9 | - | -
formimidoylglutamase | N-Formimidoyl-L-glutamate + H2O + H+ -> Formamide + L-glutamate | cytosol | 3.5.3.8 | SAG0094_RS115020 | -
histidinol-phosphatase | H2O + L-Histidinol phosphate -> L-Histidinol + phosphate | cytosol | 3.1.3.15 | - | -
histidinol dehydrogenase | H2O + L-Histidinol + 2 NAD+ -> 3 H+ + L-histidine + 2 NADH | cytosol | 1.1.1.23 | - | -
Histidine Decarboxylase | H+ + L-histidine -> CO2 + Histamine | cytosol | 4.1.1.22, 4.1.1.28 | SAG0094_RS117795 or WP_000019267.1 | -
N-Formyl-L-aspartate amidohydrolase | H2O + N-Formyl-L-aspartate <-> L-aspartate + Formate | cytosol | - | SAG0094_RS110800 | -

Subsystem: Histidine metabolism